Lactobacillus plantarum strain dm (Tjmoutinho/Lactobacillus): Glycine, serine and threonine metabolism
Organism: Lactiplantibacillus plantarum
21 reactions and 29 genes.
The model file names no subsystems; reactions are grouped by the subsystem or pathway that their identifiers have in BiGG, VMH, KEGG or MetaCyc, so a group may be only a fragment of its pathway.

reaction | equation | compartment | EC | gene rule | PMID
ATP:L-aspartate 4-phosphotransferase | ATP + L-Aspartate ⇌ ADP + 4-Phospho-L-aspartate | cytosol | 2.7.2.4 | (1590_._552_._peg_._1062 or 1590_._552_._peg_._1410) or 1590_._552_._peg_._1777 | -
L-Aspartate-4-semialdehyde:NADP+ oxidoreductase (phosphorylating) | NADPH + H+ + 4-Phospho-L-aspartate → NADP + Phosphate + L-Aspartate4-semialdehyde | cytosol | 1.2.1.11 | 1590_._552_._peg_._3227 or 1590_._552_._peg_._3227 | -
L-Homoserine:NAD+ oxidoreductase | NAD + L-Homoserine ⇌ NADH + H+ + L-Aspartate4-semialdehyde | cytosol | 1.1.1.3 | (1590_._552_._peg_._1736 or 1590_._552_._peg_._3257) or (1590_._552_._peg_._1736 or 1590_._552_._peg_._3257) | -
L-Homoserine:NADP+ oxidoreductase | NADP + L-Homoserine ⇌ NADPH + H+ + L-Aspartate4-semialdehyde | cytosol | 1.1.1.3 | (1590_._552_._peg_._1736 or 1590_._552_._peg_._3257) or (1590_._552_._peg_._1736 or 1590_._552_._peg_._3257) | -
ATP:(R)-glycerate 3-phosphotransferase | ATP + Glycerate ⇌ ADP + H+ + 3-Phosphoglycerate | cytosol | 2.7.1.31 | 1590_._552_._peg_._2616 | -
3-Phospho-D-glycerate:NAD+ 2-oxidoreductase | NAD + 3-Phosphoglycerate ⇌ NADH + H+ + 3-Phosphonooxypyruvate | cytosol | 1.1.1.95 | 1590_._552_._peg_._2064 or 1590_._552_._peg_._3041 | -
3-Phosphoserine:2-oxoglutarate aminotransferase | 2-Oxoglutarate + phosphoserine ⇌ L-Glutamate + 3-Phosphonooxypyruvate | cytosol | 2.6.1.52 | 1590_._552_._peg_._2063 | -
D-Glycerate:NADP+ 2-oxidoreductase | NADP + Glycerate ⇌ NADPH + H+ + Hydroxypyruvate | cytosol | 1.1.1.79, 1.1.1.81 | 1590_._552_._peg_._1592 or 1590_._552_._peg_._1592 | -
D-Glycerate:NAD+ 2-oxidoreductase | NAD + Glycerate ⇌ NADH + H+ + Hydroxypyruvate | cytosol | 1.1.1.26, 1.1.1.29, 1.1.1.81 | 1590_._552_._peg_._1592 or 1590_._552_._peg_._1592 or 1590_._552_._peg_._1592 | -
ATP:L-homoserine O-phosphotransferase | ATP + L-Homoserine ⇌ ADP + H+ + O-Phospho-L-homoserine | cytosol | 2.7.1.39 | 1590_._552_._peg_._1735 | -
O-phospho-L-homoserine phosphate-lyase (adding water;L-threonine-forming) | H2O + O-Phospho-L-homoserine → Phosphate + L-Threonine | cytosol | 4.2.3.1, 4.2.99.2 | 1590_._552_._peg_._3069 | -
L-Arginine:glycine amidinotransferase | Glycine + L-Arginine ⇌ Ornithine + Glycocyamine | cytosol | 2.1.4.1 | 1590_._552_._peg_._2401 or 1590_._552_._peg_._3202 | -
rxn12191 | NADP + Choline ⇌ NADPH + H+ + Betaine aldehyde | cytosol | 1.1.1.-, 1.1.1.1 | 1590_._552_._peg_._1949 or 1590_._552_._peg_._2283 or 1590_._552_._peg_._2802 or 1590_._552_._peg_._2966 or 1590_._552_._peg_._499 | -
choline dehydrogenase | NAD + Choline ⇌ NADH + H+ + Betaine aldehyde | cytosol | 1.1.1.1 | 1590_._552_._peg_._1949 or 1590_._552_._peg_._2283 or 1590_._552_._peg_._2802 or 1590_._552_._peg_._2966 or 1590_._552_._peg_._499 | -
L-cystathionine cysteine-lyase (deaminating; 2-oxobutanoate-forming) | H2O + Cystathionine → NH3 + L-Cysteine + 2-Oxobutyrate | cytosol | 4.4.1.1 | 1590_._552_._peg_._2018 | -
L-serine hydro-lyase (adding hydrogen sulfide, L-cysteine-forming) | L-Serine + H+ + H2S ⇌ H2O + L-Cysteine | cytosol | 4.2.1.22 | 1590_._552_._peg_._2017 | -
D-serine ammonia-lyase | D-Serine → NH3 + Pyruvate | cytosol | 4.3.1.18 | 1590_._552_._peg_._3053 | -
L-serine ammonia-lyase | L-Serine → NH3 + Pyruvate | cytosol | 4.2.1.13, 4.3.1.17, 4.3.1.19 | 1590_._552_._peg_._1803 and 1590_._552_._peg_._1804 | -
5,10-Methylenetetrahydrofolate:glycine hydroxymethyltransferase | H2O + Glycine + 5-10-Methylenetetrahydrofolate ⇌ L-Serine + Tetrahydrofolate | cytosol | 2.1.2.1 | 1590_._552_._peg_._1127 | -
L-serine hydro-lyase [adding 1-C-(indol-3-yl)glycerol 3-phosphate; L-tryptophan and glyceraldehyde-3-phosphate-forming] | L-Serine + Indoleglycerol phosphate → H2O + L-Tryptophan + Glyceraldehyde3-phosphate | cytosol | 4.2.1.20 | 1590_._552_._peg_._492 and 1590_._552_._peg_._493 | -
S-aminomethyldihydrolipoylprotein:(6S)-tetrahydrofolate aminomethyltransferase (ammonia-forming) | Tetrahydrofolate + S-Aminomethyldihydrolipoylprotein → NH3 + 5-10-Methylenetetrahydrofolate + Dihydrolipolprotein | cytosol | 2.1.2.10 | 1590_._552_._peg_._3105 | -

Genes: 1590_._552_._peg_._1803, 1590_._552_._peg_._1804, 1590_._552_._peg_._1062, 1590_._552_._peg_._1410, 1590_._552_._peg_._1777, 1590_._552_._peg_._2616, 1590_._552_._peg_._1127, 1590_._552_._peg_._1736, 1590_._552_._peg_._3257, 1590_._552_._peg_._3227, 1590_._552_._peg_._1592, 1590_._552_._peg_._1735, 1590_._552_._peg_._2401, 1590_._552_._peg_._3202, 1590_._552_._peg_._1949, 1590_._552_._peg_._2283, 1590_._552_._peg_._2802, 1590_._552_._peg_._2966, 1590_._552_._peg_._499, 1590_._552_._peg_._3069, 1590_._552_._peg_._2017, 1590_._552_._peg_._2064, 1590_._552_._peg_._3041, 1590_._552_._peg_._3105, 1590_._552_._peg_._2018, 1590_._552_._peg_._3053, 1590_._552_._peg_._492, 1590_._552_._peg_._493, 1590_._552_._peg_._2063